1538463.5 (emmamglass/ProbioticsAndWomensHealth): Lipopolysaccharide biosynthesis
Organism: Nocardia donostiensis
12 reactions and 10 genes.
The model file names no subsystems; reactions are grouped by the subsystem or pathway that their identifiers have in BiGG, VMH, KEGG or MetaCyc, so a group may be only a fragment of its pathway.
Gene identifiers with a prefix, such as ncy:NOCYR_3094, appear to be sequence matches in KEGG and can belong to other species.

- (5R)-5-[(1R)-1-hydroxy-2-(phosphonatooxy)ethyl]-1-O-phosphonato-alpha-D-lyxopyranose + H2O <=> 1-O-phosphonato-D-glycero-alpha-D-manno-heptopyranose + Phosphate in the cytosol. D-Glycero-Alpha-D-Manno-Heptose 1,7-Bisphosphate 7-Phosphohydrolase (EC 3.1.3.83), encoded by ncy:NOCYR_3094.
- Lipid A disaccharide + ATP <=> ADP + H+ + Lipid IV(A) in the cytosol. Lipid-A 4'-Kinase (EC 2.7.1.130), encoded by vei:Veis_4893.
- Lipid IV(A) + CMP-KDO <=> KDO-lipid IV(A) + CMP + H+ in the cytosol. Cmp-3-Deoxy-D-Manno-Oct-2-Ulosonate:Lipid Iva 3-Deoxy-D-Manno-Oct-2-Ulosonate Transferase (EC 2.4.99.12), encoded by hhl:Halha_2401.
- CMP-KDO + KDO-lipid IV(A) <=> kdo2-lipid iva + CMP + H+ in the cytosol. Cmp-3-Deoxy-D-Manno-Oct-2-Ulosonate:(Kdo)-Lipid Iva 3-Deoxy-D-Manno-Oct-2-Ulosonate Transferase (EC 2.4.99.13), encoded by hhl:Halha_2401.
- kdo2-lipid iva + Dodecanoyl-ACP <=> Lauroyl-KDO2-lipid IV(A) + ACP in the cytosol. LAUROYLACYLTRAN-RXN (EC 2.3.1.-, 2.3.1.241), encoded by glo:Glov_2207.
- UDP-2,3-bis(3-hydroxytetradecanoyl)glucosamine + ACP <=> UDP-3-O-(beta-hydroxymyristoyl)-D-glucosamine + HMA in the cytosol. (3R)-3-Hydroxymyristoyl-[Acyl-Carrier Protein]:Udp-3-O-[(3R)-3-Hydroxymyristoyl]-Alpha-D-Glucosamine N-Acetyltransferase (EC 2.3.1.191), encoded by chry:CEY12_16155.
- Sedoheptulose7-phosphate <=> D-Glycero-D-manno-heptose7-phosphate in the cytosol. sedoheptulose 7-phosphate isomerase (EC 5.3.1.28), encoded by nfa:NFA_23930.
- D-Glycero-D-manno-heptose7-phosphate + ATP <=> ADP + H+ + D-Glycero-D-manno-heptose1-7-bisphosphate in the cytosol. D-glycero-D-manno-heptose 7-phosphate kinase (EC 2.7.1.167), encoded by ncy:NOCYR_3101 or ncy:NOCYR_3092 or mpa:MAP_3252.
- D-Glycero-D-manno-heptose1-7-bisphosphate + H2O <=> D-Glycero-D-manno-heptose1-phosphate + Phosphate in the cytosol. D-Glycero-Beta-D-Manno-Heptose 1,7-Bisphosphate 7-Phosphohydrolase (EC 3.1.3.82), encoded by ncy:NOCYR_3094.
- ATP + D-Glycero-D-manno-heptose1-phosphate => ADP-D-glycero-D-manno-heptose + PPi in the cytosol. D-glycero-D-manno-hepose 1-phosphate adenyltransferase (EC 2.7.7.70), encoded by ncy:NOCYR_3101 or ncy:NOCYR_3092 or mpa:MAP_3252.
- Sedoheptulose7-phosphate <=> (5R)-5-[(1R)-1-hydroxy-2-(phosphonatooxy)ethyl]-alpha-D-lyxopyranose in the cytosol. D-glycero-alpha-D-manno-heptose 7-phosphate aldose-ketose-isomerase (EC 5.3.1.28), encoded by nfa:NFA_23930.
- H2O + UDP-2,3-bis(3-hydroxytetradecanoyl)glucosamine => Lipid X + 2 H+ + UMP in the cytosol. Udp-2,3-Diacylglucosamine Pyrophosphatase (EC 3.6.1.54), encoded by miu:ABE85_01375.

Genes: ncy:NOCYR_3094, ncy:NOCYR_3101, ncy:NOCYR_3092, mpa:MAP_3252, glo:Glov_2207, hhl:Halha_2401, vei:Veis_4893, nfa:NFA_23930, chry:CEY12_16155, miu:ABE85_01375